One subsystem of SRR9220655.asm1 (Gibbons-Lab/2021_microbiome_course_data), a genome-scale metabolic model of an organism or community that the file does not name: 4 reactions and 3 genes.
The model file names no subsystems; reactions are grouped by the subsystem or pathway that their identifiers have in BiGG, VMH, KEGG or MetaCyc, so a group may be only a fragment of its pathway.

1. Dihydrodipicolinate reductase (NADH) reversible, EC 1.3.1.26
   2,3-Dihydrodipicolinate + H+ + NADH → NAD+ + 2,3,4,5-Tetrahydrodipicolinate  (cytosol)
   Genes: k141_35_15

2. L-2,3,4,5-tetrahydrodipicolinate N2-acetyltransferase, EC 2.3.1.-, 2.3.1.89
   Acetyl-CoA + H2O + 2,3,4,5-Tetrahydrodipicolinate ⇌ CoA + N-Acetyl-L-2-amino-6-oxopimelate  (cytosol)
   Genes: k141_35_16

3. E N-acetyl-L,L-diaminopimelate aminotransferase, EC 2.6.1.-
   L-Glutamate + N-Acetyl-L-2-amino-6-oxopimelate ⇌ 2-Oxoglutarate + N6-Acetyl-LL-2,6-diaminoheptanedioate  (cytosol)

4. N-acetyl-L,L-diaminopimelate deacetylase, EC 3.5.1.47
   H2O + N6-Acetyl-LL-2,6-diaminoheptanedioate ⇌ LL-2,6-Diaminoheptanedioate + Acetate  (cytosol)
   Genes: k141_35_19

Subsystem: Lysine biosynthesis